Dino_base (Unsaif/metabolic_modelling_advancements): Amino Acid Metabolism
Organism: an organism or community that the file does not name
4 reactions and 3 genes.
The model file names no subsystems; reactions are grouped by the subsystem or pathway that their identifiers have in BiGG, VMH, KEGG or MetaCyc, so a group may be only a fragment of its pathway.

1. L-alanine dehydrogenase, EC 1.4.1.1
   L-Alanine + H2O + NAD+ → H+ + NADH + Ammonium + Pyruvate  (cytosol)
   Genes: WP_012176926.1

2. Ornithine transacetylase, EC 2.3.1.35
   N2-Acetyl-L-ornithine + L-Glutamate ⇌ N-Acetyl-L-glutamate + Ornithine  (cytosol)
   Genes: WP_012177960.1 or WP_012180221.1

3. Phosphoserine:homoserine phosphotransferase
   L-Homoserine + O-Phospho-L-serine → O-Phospho-L-homoserine + L-Serine  (cytosol)

4. Phenylpyruvate oxidation chemical
   O2 + Phenylpyruvate → Benzaldehyde + H+ + Oxalate  (cytosol)